B_uniformis_HM_716 (behzadk/ParaGEM): Glycine and Serine Metabolism
Organism: an organism or community that the file does not name
10 reactions and 11 genes.
The model file names no subsystems; reactions are grouped by the subsystem or pathway that their identifiers have in BiGG, VMH, KEGG or MetaCyc, so a group may be only a fragment of its pathway.

reaction | equation | compartment | EC | gene rule | PMID
AGTi: Alanine glyoxylate aminotransferase  irreversible | L-Alanine + Glyoxylate <=> Glycine + Pyruvate | cytosol | 2.6.1.44 | EIY79465_1 | -
GHMT2r: Glycine hydroxymethyltransferase, reversible | L-Serine + 5,6,7,8-Tetrahydrofolate <=> Glycine + H2O + 5,10-Methylenetetrahydrofolate | cytosol | 2.1.2.1 | EIY80061_1 | -
GLYAT: Glycine C-acetyltransferase | Acetyl-CoA + Glycine <=> L-2-Amino-3-oxobutanoate + CoA | cytosol | 2.3.1.37 | EIY80617_1 or EIY82300_1 | -
DSERDHr: D-serine dehydrogenase | NADP+ + D-Serine <=> 2-Aminomalonate semialdehyde + H+ + NADPH | cytosol | - | EIY78859_1 | -
LSERDHr: L-serine dehydrogenase | NADP+ + L-Serine <=> 2-Aminomalonate semialdehyde + H+ + NADPH | cytosol | 1.1.1.276 | EIY78859_1 | -
GLYCK2: Glycerate kinase | ATP + (R)-Glycerate => D-Glycerate 2-phosphate + ADP + H+ | cytosol | 2.7.1.31 | EIY78844_1 | -
PGCD: Phosphoglycerate dehydrogenase | 3-Phospho-D-glycerate + NAD+ => 3-Phosphohydroxypyruvate + H+ + NADH | cytosol | 1.1.1.95 | EIY78851_1 | -
PSERT: Phosphoserine transaminase | 3-Phosphohydroxypyruvate + L-Glutamate => 2-Oxoglutarate + O-Phospho-L-serine | cytosol | 2.6.1.52 | EIY78852_1 | -
PSP_L: Phosphoserine phosphatase (L-serine) | H2O + O-Phospho-L-serine => Phosphate + L-Serine | cytosol | 3.1.3.3 | EIY80257_1 | -
SERD_L: L-serine deaminase | L-Serine => Ammonium + Pyruvate | cytosol | 4.3.1.19 | EIY77881_1 or EIY82977_1 | -

Genes: EIY79465_1, EIY78859_1, EIY80061_1, EIY80617_1, EIY82300_1, EIY78844_1, EIY78851_1, EIY78852_1, EIY80257_1, EIY77881_1, EIY82977_1